One subsystem of 2015_06_04_meoh_model (marichards/methanococcus), a genome-scale metabolic model of an organism or community that the file does not name: 36 reactions and 29 genes.
The model file names no subsystems; reactions are grouped by the subsystem or pathway that their identifiers have in BiGG, VMH, KEGG or MetaCyc, so a group may be only a fragment of its pathway.

1. precorrin-6Y:NADP+ oxidoreductase, EC 1.3.1.54
   NADP + Precorrin_6B <=> H + Precorrin_6A + NADPH  (cytosol)
   Genes: mmp0599

2. S-Adenosyl-L-methionine:uroporphyrin-III C-methyltransferase, EC 4.99.1.4
   2 H + Siroheme <=> Sirohydrochlorin + Fe2  (cytosol)
   Genes: mmp0089

3. sirohydrochlorin cobalt-lyase, EC 4.99.1.3
   Sirohydrochlorin + Co2 + H2 <=> Cobalt-precorrin_2  (cytosol)
   Genes: mmp0164

4. S-Adenosyl-L-methionine:uroporphyrin-III C-methyltransferase, EC 1.3.1.76, 2.1.1.107
   NAD + Precorrin_2 <=> H + NADH + Sirohydrochlorin  (cytosol)
   Genes: mmp0966 or mmp0089

5. Nicotinate-nucleotide:dimethylbenzimidazole, EC 2.4.2.21
   Dimethylbenzimidazole + Nicotinate_ribonucleotide <=> H + Niacin + alpha-Ribazole_5'-phosphate  (cytosol)
   Genes: mmp0338

6. alpha-ribazole 5-phosphate phosphatase, EC 3.1.3.73
   H2O + alpha-Ribazole_5'-phosphate => H + Phosphate + alpha-Ribazole  (cytosol)

7. Adenosylcobalamin 5'-phosphate synthase, EC 2.7.8.26
   Adenosylcobinamide-GDP + alpha-Ribazole => GMP + Calomide  (cytosol)
   Genes: mmp0938

8. 5-Aminolevulinate hydro-lyase(adding 5-aminolevulinate and, EC 4.2.1.24
   2 5-Aminolevulinate => H + 2 H2O + Porphobilinogen  (cytosol)
   Genes: mmp1258

9. Porphobilinogen ammonia-lyase (polymerizing), EC 2.5.1.61, 4.3.1.8
   H2O + 4 Porphobilinogen => 4 NH3 + Hydroxymethylbilane  (cytosol)
   Genes: mmp0872

10. Hydroxymethylbilane hydro-lyase(cyclizing), EC 4.2.1.75
   Hydroxymethylbilane <=> H2O + UroporphyrinogenIII  (cytosol)
   Genes: mmp0394

11. S-Adenosyl-L-methionine:uroporphyrin-III C-methyltransferase, EC 2.1.1.107
   2 S-Adenosyl-L-methionine + UroporphyrinogenIII <=> 2 H + 2 S-Adenosyl-homocysteine + Precorrin_2  (cytosol)
   Genes: mmp0966

12. S-Adenosyl-L-methionine:precorrin-4 C20-methyltransferase, EC 2.1.1.130
   H + Precorrin_2 + S-Adenosyl-L-methionine <=> S-Adenosyl-homocysteine + Precorrin_3A  (cytosol)
   Genes: mmp0319

13. rxn07589, EC 2.1.1.196
   S-Adenosyl-L-methionine + Cobalt-precorrin_7 <=> CO2 + S-Adenosyl-homocysteine + Cobalt-precorrin_8  (cytosol)
   Genes: mmp1221

14. precorrin-8X methylmutase, EC 5.4.1.2
   Cobalt-precorrin_8 <=> Cobyrinate  (cytosol)
   Genes: mmp0330

15. rxn06979, EC 6.3.1.-
   2 H2O + 2 ATP + 2 L-Glutamine + Cobyrinate <=> 2 H + 2 Phosphate + 2 ADP + 2 L-Glutamate + CobIIyrinate_diamide  (cytosol)
   Genes: mmp1478 or mmp1477 or mmp0028

16. cob(II)yrinic acid-a,c-diamide:FMN oxidoreductase, EC 1.16.8.1
   2 CobIIyrinate_diamide + FMNH2 => 2 H + FMN + 2 CobIyrinate_diamide  (cytosol)
   Genes: mmp0115

17. L-Glutamate:tRNA(Glu) ligase (AMP-forming), EC 6.1.1.17, 6.1.1.24
   H + ATP + L-Glutamate + tRNA-Glu => PPi + AMP + L-Glutamyl-tRNA-Glu  (cytosol)
   Genes: mmp1011

18. L-glutamate-semialdehyde: NADP+, EC 1.2.1.70
   H + NADPH + L-Glutamyl-tRNA-Glu <=> NADP + L-Glutamate1-semialdehyde + tRNA-Glu  (cytosol)
   Genes: mmp0088

19. (S)-4-Amino-5-oxopentanoate 4,5-aminomutase, EC 5.4.3.8
   5-Aminolevulinate <=> L-Glutamate1-semialdehyde  (cytosol)
   Genes: mmp0224

20. rxn07587, EC 2.1.1.195
   Cobalt-precorrin_5B + S-Adenosyl-L-methionine <=> H + S-Adenosyl-homocysteine + Cobalt-precorrin_6  (cytosol)
   Genes: mmp1203

21. precorrin-6A reductase, EC 1.3.1.54
   H + NADPH + Cobalt-precorrin_6 <=> NADP + Cobalt-precorrin_6B  (cytosol)
   Genes: mmp0599

22. rxn07588, EC 2.1.1.-, 2.1.1.132
   S-Adenosyl-L-methionine + Cobalt-precorrin_6B <=> H + S-Adenosyl-homocysteine + Cobalt-precorrin_7  (cytosol)
   Genes: mmp1227

23. S-Adenosyl-L-methionine:1-precorrin-6Y C5,15-methyltransferase, EC 2.1.1.132
   Precorrin_6B + 2 S-Adenosyl-L-methionine <=> 2 H + CO2 + 2 S-Adenosyl-homocysteine + Precorrin_8  (cytosol)
   Genes: mmp1227 or mmp1221

24. Precorrin 8X 11,12-methylmutase, EC 5.4.1.2
   H + Precorrin_8 <=> Hydrogenobyrinate  (cytosol)
   Genes: mmp0330

25. S-adenosyl-L-methionine:precorrin-4 C11 methyltransferase, EC 2.1.1.133
   S-Adenosyl-L-methionine + Precorrin_4 <=> H + S-Adenosyl-homocysteine + Precorrin_5  (cytosol)
   Genes: mmp1662

26. cobalt-precorrin-4 methyltransferase, EC 2.1.1.133
   S-Adenosyl-L-methionine + Cobalt-precorrin_4 <=> Cobalt-precorrin_5 + S-Adenosyl-homocysteine  (cytosol)
   Genes: mmp1662

27. rxn07586, EC 3.7.1.12
   H2O + Cobalt-precorrin_5 <=> H + Cobalt-precorrin_5B + Acetaldehyde  (cytosol)
   Genes: mmp1591

28. S-Adenosyl-L-methionine:precorrin-3B C17-methyltransferase, EC 2.1.1.131
   S-Adenosyl-L-methionine + Precorrin_3B <=> 2 H + S-Adenosyl-homocysteine + Precorrin_4  (cytosol)
   Genes: mmp0953

29. precorrin-3B C17-methyltransferase, EC 2.1.1.131
   S-Adenosyl-L-methionine + Cobalt-precorrin_3 <=> H + S-Adenosyl-homocysteine + Cobalt-precorrin_4  (cytosol)
   Genes: mmp0953

30. Uroporphyrinogen-III carboxy-lyase, EC 4.1.1.37
   4 H + UroporphyrinogenIII => 4 CO2 + CoproporphyrinogenIII  (cytosol)
   Genes: mmp0830 and mmp1150

31. L-threonine-O-3-phosphate carboxy-lyase, EC 4.1.1.81
   H + L-Threonine_phosphate => CO2 + R-1-Aminopropan-2-yl_phosphate  (cytosol)
   Genes: mmp0231

32. ATP:cobinamide Cobeta-adenosyltransferase, EC 2.5.1.17
   ATP + H2 + Cobinamide => 2 H + Triphosphate + Adenosyl_cobinamide  (cytosol)

33. Adenosyl cobinamide kinase, EC 2.7.1.156
   ATP + Adenosyl_cobinamide => H + ADP + Adenosyl_cobinamide_phosphate  (cytosol)

34. Adenosyl cobinamide phosphate guanyltransferase, EC 2.7.7.62
   H + GTP + Adenosyl_cobinamide_phosphate => PPi + Adenosylcobinamide-GDP  (cytosol)

35. adenosylcobyric acid:(R)-1-aminopropan-2-ol ligase (ADP-forming), EC 6.3.1.10
   H + Phosphate + ADP + Adenosyl_cobinamide => ATP + Adenosylcobyric_acid + 1-Aminopropan-2-ol  (cytosol)
   Genes: mmp0951

36. adenosylcobyric acid synthase (glutamine-hydrolysing), EC 6.3.5.10
   4 H2O + 4 ATP + 4 L-Glutamine + Adenosyl_cobyrinate_diamide => 4 H + 4 Phosphate + 4 ADP + 4 L-Glutamate + Adenosylcobyric_acid  (cytosol)
   Genes: mmp1215

Subsystem: Porphyrin and chlorophyll metabolism